One subsystem of Mergem of iBsu1103v2 translated to bigg (mergem v1.1.0) (felipeg210303/GEMcompare), a genome-scale metabolic model of an organism or community that the file does not name: 11 reactions and 7 genes.
The model file names no subsystems; reactions are grouped by the subsystem or pathway that their identifiers have in BiGG, VMH, KEGG or MetaCyc, so a group may be only a fragment of its pathway.

1. NAD kinase (dTTP), EC 2.7.1.23
   NAD_C21H26N7O14P2 + TTP_C10H14N2O14P3 <=> NADP_C21H26N7O17P3 + dTDP_C10H14N2O11P2  (cytosol)
   Genes: peg.1162

2. dTTPuridine 5'-phosphotransferase, EC 2.7.1.48
   Uridine_C9H12N2O6 + TTP_C10H14N2O14P3 <=> UMP_C9H12N2O9P + dTDP_C10H14N2O11P2  (cytosol)
   Genes: peg.2736

3. dCTPuridine 5'-phosphotransferase, EC 2.7.1.48
   Uridine_C9H12N2O6 + dCTP_C9H13N3O13P3 <=> UMP_C9H12N2O9P + dCDP_C9H13N3O10P2  (cytosol)
   Genes: peg.2736

4. dGTPuridine 5'-phosphotransferase, EC 2.7.1.48
   dGTP_C10H13N5O13P3 + Uridine_C9H12N2O6 <=> UMP_C9H12N2O9P + dGDP_C10H13N5O10P2  (cytosol)
   Genes: peg.2736

5. GTPuridine 5'-phosphotransferase
   GTP_C10H13N5O14P3 + Uridine_C9H12N2O6 <=> GDP_C10H13N5O11P2 + UMP_C9H12N2O9P  (cytosol)
   Genes: peg.2736

6. UTPuridine 5'-phosphotransferase, EC 2.7.1.48
   UTP_C9H12N2O15P3 + Uridine_C9H12N2O6 <=> UDP_C9H12N2O12P2 + UMP_C9H12N2O9P  (cytosol)
   Genes: peg.2736

7. NCAIR synthetase and NCAIR mutase
   ATP_C10H13N5O13P3 + H2CO3_CHO3 + AIR_C8H14N3O7P => ADP_C10H13N5O10P2 + Phosphate_HO4P + H+_H + 5'-Phosphoribosyl-4-carboxy-5-aminoimidazole_C9H13N3O9P  (cytosol)
   Genes: peg.643 and peg.644

8. ATPthymidine 5'-phosphotransferase
   ATP_C10H13N5O13P3 + Thymidine_C10H14N2O5 <=> ADP_C10H13N5O10P2 + dTMP_C10H14N2O8P  (cytosol)
   Genes: peg.3713

9. Deoxyadenosineorthophosphate ribosyltransferase, EC 2.4.2.4
   Phosphate_HO4P + H+_H + Deoxyadenosine_C10H13N5O3 <=> Adenine_C5H5N5 + deoxyribose-1-phosphate_C5H10O7P  (cytosol)
   Genes: peg.2354 or peg.1967

10. dATPcytidine 5'-phosphotransferase, EC 2.7.1.48
   dATP_C10H13N5O12P3 + Cytidine_C9H13N3O5 <=> CMP_C9H13N3O8P + dADP_C10H13N5O9P2  (cytosol)
   Genes: peg.2736

11. ITPcytidine 5'-phosphotransferase, EC 2.7.1.48
   ITP_C10H12N4O14P3 + Cytidine_C9H13N3O5 <=> CMP_C9H13N3O8P + IDP_C10H12N4O11P2  (cytosol)
   Genes: peg.2736

Genes: peg.1162, peg.643, peg.644, peg.2354, peg.1967, peg.2736, peg.3713

Subsystem: Nucleotide Metabolism